A KEGG organism pathway
Organism: Halobacterium sp. NMX12-1 (Prokaryotes > Archaea > Methanobacteriota > Halobacterium)
Projected from a reference pathway through KEGG orthologs, so not all of it need apply to this organism.
Only part of this genome's gene assignments is listed here.

## Reactions
D-Glutamine => D-Glutamate. D-Glutamine + H2O <=> D-Glutamate + Ammonia (R01579, EC 3.5.1.2). Catalysed by phosphoribosylformylglycinamidine synthase subunit PurQ / glutaminase: purQ (ABSL23_02130).
LL-2,6-Diaminoheptanedioate <=> meso-2,6-Diaminoheptanedioate (R02735, EC 5.1.1.7). Catalysed by diaminopimelate epimerase: dapF (ABSL23_07885).
meso-2,6-Diaminoheptanedioate => L-Lysine. meso-2,6-Diaminoheptanedioate <=> L-Lysine + CO2 (R00451, EC 4.1.1.20). Catalysed by diaminopimelate decarboxylase: lysA (ABSL23_07890).

The pathway described above: D-Amino acid metabolism - Halobacterium sp. NMX12-1
KEGG pathway hanx00470
Class: Metabolism > Metabolism of other amino acids
